CoA synthesis in Salmonella enterica subsp enterica serovar Enteritidis str 642044 4 1
Subsystem of AGORA2 Salmonella enterica subsp enterica serovar Enteritidis str 642044 4 1, a genome-scale metabolic model of Salmonella enterica subsp enterica serovar Enteritidis str 642044 4 1, version 2.01. It holds 13 reactions and 12 genes.

- ATP + pantetheine <=> ADP + proton + Pantetheine 4-phosphate in the cytosol. ATP:Pantothenate 4-Phosphotransferase (EC 2.7.1.33), encoded by 984218.3.2978_7.peg. MetaNetX MNXR5843.
- ATP + proton + Pantetheine 4-phosphate => Dephospho-CoA + Diphosphate in the cytosol. Phosphopantetheine Adenylyltransferase (Ec 2.7.7.3), encoded by 984218.3.2943_15.peg. MetaNetX MNXR4514.
- ATP + Dephospho-CoA => ADP + Coenzyme A + proton in the cytosol. Dephospho Coenzyme A Kinase (EC 2.7.1.24), encoded by 984218.3.966_12.peg. Rhea 18248; KEGG R00130; MetaNetX MNXR97762.
- 2-Dehydropantoate <=> 3-methyl-2-oxobutanoate + formaldehyde in the cytosol. 2 dehydropantoate formaldehyde lyase 3 methyl 2 oxobutanoate forming, encoded by SEEE4441_RS46245. MetaNetX MNXR7147.
- 3-methyl-2-oxobutanoate + Water + 5,10-Methylenetetrahydrofolate => 2-Dehydropantoate + 5,6,7,8-Tetrahydrofolate in the cytosol. 3-methyl-2-oxobutanoate hydroxymethyltransferase (EC 2.1.2.11), encoded by 984218.3.917.peg. MetaNetX MNXR3626.
- 2-Dehydropantoate + proton + Nicotinamide adenine dinucleotide phosphate - reduced => Nicotinamide adenine dinucleotide phosphate + (R)-Pantoate in the cytosol. 2-dehydropantoate 2-reductase (EC 1.1.1.169), encoded by 984218.3.160.peg or 984218.3.4407.peg.
- beta-alanine + ATP + (R)-Pantoate => AMP + proton + (R)-Pantothenate + Diphosphate in the cytosol. pantothenate synthase (EC 6.3.2.1), encoded by 984218.3.918.peg. MetaNetX MNXR4088.
- ATP + (R)-Pantothenate => D-4-Phosphopantothenate + ADP + proton in the cytosol. Pantothenate Kinase (EC 2.7.1.33), encoded by 984218.3.2978_7.peg. Rhea 16376; KEGG R03018; MetaNetX MNXR103050.
- D-4-Phosphopantothenate + ATP + L-cysteine => N-((R)-4-Phosphopantothenoyl)-L-cysteine + AMP + proton + Diphosphate in the cytosol. Phosphopantothenate-Cysteine Ligase (EC 6.3.2.-, 6.3.2.5), encoded by SEEE4441_RS37880. Rhea 25159; KEGG R04230; MetaNetX MNXR103120.
- N-((R)-4-Phosphopantothenoyl)-L-cysteine + proton => Carbon dioxide + Pantetheine 4-phosphate in the cytosol. Phosphopantothenoylcysteine Decarboxylase (EC 4.1.1.36), encoded by 984218.3.2938.peg. Rhea 16796; KEGG R03269; MetaNetX MNXR103098.
- D-4-Phosphopantothenate + CTP + L-cysteine => N-((R)-4-Phosphopantothenoyl)-L-cysteine + CMP + proton + Diphosphate in the cytosol. (R)-4-Phosphopantothenate:L-Cysteine Ligase Ec:6.3.2.5, encoded by 984218.3.2938.peg. MetaNetX MNXR4400.
- apoprotein + Coenzyme A => acyl carrier protein + proton + adenosine 3,5-bismonophosphate(4-) in the cytosol. acyl-carrier protein synthase (EC 2.7.8.7), encoded by SEEE4441_RS25140. MetaNetX MNXR81542.
- acyl carrier protein + Water => apoprotein + proton + Pantetheine 4-phosphate in the cytosol. [acyl-carrier-protein] phosphodiesterase (EC 3.1.4.14), encoded by SEEE4441_RS44615. MetaNetX MNXR81549.

Genes: SEEE4441_RS46245, SEEE4441_RS25140, SEEE4441_RS44615, 984218.3.966_12.peg, 984218.3.160.peg, 984218.3.4407.peg, 984218.3.917.peg, 984218.3.918.peg, 984218.3.2978_7.peg, 984218.3.2938.peg, SEEE4441_RS37880, 984218.3.2943_15.peg